One subsystem of iIT341 (opencobra/m_model_collection), a genome-scale metabolic model of Helicobacter pylori 26695: 3 reactions and 4 genes.
The model file names no subsystems; reactions are grouped by the subsystem or pathway that their identifiers have in BiGG, VMH, KEGG or MetaCyc, so a group may be only a fragment of its pathway.

reaction | equation | compartment | EC | gene rule | PMID
a-ketoglutarate oxidase | H2O + 2-Oxoglutarate + FAD => CO2 + Succinate + FADH2 | cytosol | - | - | -
fumarate reductase | Fumarate + Menaquinol 6 <=> Menaquinone 6 + Succinate | cytosol | 1.3.99.1 | HP0192 and HP0191 and HP0193 | -
Malate dehydrogenase (menaquinone 6 as acceptor) | Menaquinone 6 + L-Malate => Menaquinol 6 + Oxaloacetate | cytosol | 1.1.99.16 | HP0086 | -

Subsystem: TCA cycle